AGORA2 Enterococcus faecalis TX0630: Pyrimidine synthesis
Organism: Enterococcus faecalis TX0630
22 reactions and 18 genes.

- 2 ATP + L-glutamine + H2O + Bicarbonate -> 2 ADP + Carbamoyl phosphate + L-glutamate + 2 H+ + phosphate in the cytosol. Carbamoyl-Phosphate Synthase (Glutamine-Hydrolysing) (EC 6.3.5.5), encoded by 749508.3.1899_4.peg or 749508.3.1900_1.peg. Rhea 18636; KEGG R00575; MetaNetX MNXR96485.
- L-aspartate + Carbamoyl phosphate -> N-Carbamoyl-L-aspartate + H+ + phosphate in the cytosol. aspartate carbamoyltransferase (EC 2.1.3.2), encoded by 749508.3.1897_5.peg. Rhea 20016; KEGG R01397; MetaNetX MNXR96080.
- (S)-dihydroorotate + H2O <-> N-Carbamoyl-L-aspartate + H+ in the cytosol. Dihydroorotase (EC 3.5.2.3), encoded by 749508.3.1898_6.peg. Rhea 24299; KEGG R01993; MetaNetX MNXR97428.
- ATP + L-glutamine + H2O + UTP -> ADP + CTP + L-glutamate + 2 H+ + phosphate in the cytosol. CTP Synthase (Glutamine) (EC 6.3.4.2), encoded by 749508.3.2215_19.peg. Rhea 26429; KEGG R00573; MetaNetX MNXR96945.
- (S)-dihydroorotate + Fumarate -> Orotate + Succinate in the cytosol. Fumarate dependent DHORD (EC 1.3.98.1), encoded by 749508.3.355_9.peg or 749508.3.596_8.peg.
- Orotate + 5-Phospho-alpha-D-ribose 1-diphosphate -> Orotidine 5-phosphate + Diphosphate in the cytosol. Orotidine-5-phosphate pyrophosphate phosphoribosyltransferase (EC 2.4.2.10), encoded by 749508.3.1904_13.peg. MetaNetX MNXR69599.
- H+ + Orotidine 5-phosphate -> CO2 + UMP in the cytosol. Orotidine-5-Phosphate Decarboxylase (EC 4.1.1.23), encoded by 749508.3.1903_14.peg. Rhea 11599; KEGG R00965; MetaNetX MNXR102190.
- ATP + Uridine -> ADP + H+ + UMP in the cytosol. Uridine Kinase (ATP:Uridine) (EC 2.7.1.213, 2.7.1.48), encoded by HMPREF9511_RS19830 or WP_002355702.1. KEGG R00964; MetaNetX MNXR105162.
- Cytidine + dCTP -> CMP + dCDP + H+ in the cytosol. cytidine kinase (dCTP:Cytidine) (EC 2.7.1.48), encoded by HMPREF9511_RS19830. MetaNetX MNXR73903.
- Cytidine + dUTP -> CMP + dUDP + H+ in the cytosol. cytidine kinase (dUTP:Cytidine) (EC 2.7.1.48), encoded by HMPREF9511_RS19830. MetaNetX MNXR73904.
- Cytidine + dATP -> CMP + dADP + H+ in the cytosol. cytidine kinase (dATP:Cytidine) (EC 2.7.1.48), encoded by HMPREF9511_RS19830. MetaNetX MNXR59265.
- Cytidine + dGTP -> CMP + dGDP + H+ in the cytosol. cytidine kinase (dGTP:Cytidine) (EC 2.7.1.48), encoded by HMPREF9511_RS19830. MetaNetX MNXR73843.
- Cytidine + dTTP -> CMP + dTDP + H+ in the cytosol. cytidine kinase (dTTP:Cytidine) (EC 2.7.1.48), encoded by HMPREF9511_RS19830. MetaNetX MNXR73844.
- GTP + Uridine -> GDP + H+ + UMP in the cytosol. uridine kinase (GTP:Uridine) (EC 2.7.1.48), encoded by HMPREF9511_RS19830 or WP_002355702.1. KEGG R00968; MetaNetX MNXR105163.
- ITP(3-) + Uridine -> H+ + IDP(3-) + UMP in the cytosol. uridine kinase (ITP:Uridine) (EC 2.7.1.48), encoded by HMPREF9511_RS19830 or WP_002355702.1. KEGG R00970; MetaNetX MNXR105164.
- Uridine + UTP -> H+ + UDP + UMP in the cytosol. uridine kinase (UTP:Uridine) (EC 2.7.1.48), encoded by HMPREF9511_RS19830. MetaNetX MNXR73712.
- dCTP + Uridine -> dCDP + H+ + UMP in the cytosol. uridine kinase (dCTP:Uridine) (EC 2.7.1.48), encoded by HMPREF9511_RS19830. MetaNetX MNXR73895.
- dUTP + Uridine -> dUDP + H+ + UMP in the cytosol. uridine kinase (dUTP:Uridine) (EC 2.7.1.48), encoded by HMPREF9511_RS19830. MetaNetX MNXR73896.
- dATP + Uridine -> dADP + H+ + UMP in the cytosol. uridine kinase (dATP:Uridine) (EC 2.7.1.48), encoded by HMPREF9511_RS19830. MetaNetX MNXR59266.
- dGTP + Uridine -> dGDP + H+ + UMP in the cytosol. uridine kinase (dGTP:Uridine) (EC 2.7.1.48), encoded by HMPREF9511_RS19830. MetaNetX MNXR73814.
- dTTP + Uridine -> dTDP + H+ + UMP in the cytosol. uridine kinase (dTTP:Uridine) (EC 2.7.1.48), encoded by HMPREF9511_RS19830. MetaNetX MNXR73845.
- alpha-D-Ribose 5-phosphate + uracil <-> H2O + Pseudouridine 5-phosphate in the cytosol. yUMP synthetase (EC 4.2.1.70), encoded by (HMPREF9511_RS11065 and (HMPREF9511_RS10080 or HMPREF9511_RS06360)) or (HMPREF9511_RS09240 and unknown gene and HMPREF9511_RS13820 and unknown gene and (WP_002357624.1 or HMPREF9511_RS14680) and unknown gene). MetaNetX MNXR70083.